A KEGG organism pathway
Organism: Corynebacterium glutamicum MB001 (Prokaryotes > Bacteria > Actinomycetota > Corynebacterium)
The steps and any description are KEGG's general ones. This genome's genes are matched to them by orthology.

Reaction sequence 1 (genes listed for only part of it)
(1) Nitrate <=> Nitrite. Nitrite + Acceptor + H2O <=> Nitrate + Reduced acceptor (R00798, EC 1.7.99.-). Catalysed by nitrate reductase / nitrite oxidoreductase, alpha subunit: narG (cgp_1344); nitrate reductase / nitrite oxidoreductase, beta subunit: narH (cgp_1343); nitrate reductase gamma subunit: narI (cgp_1341).
(2) Nitrite => Nitric oxide. Nitric oxide + H2O + Ferricytochrome c <=> Nitrite + Ferrocytochrome c + H+ (R00783, EC 1.7.2.1). Catalysed by nitrite reductase (NO-forming): cgp_3242. Alternatively: Nitric oxide + H2O + Oxidized azurin <=> Nitrite + Reduced azurin + H+ (R00785, EC 1.7.2.1). Catalysed by nitrite reductase (NO-forming): cgp_3242.
(3) Nitric oxide => Nitrous oxide. Reaction R00294. No gene is listed for this step.
(4) Nitrous oxide => Nitrogen. Reaction R02804. No gene is listed for this step.

Further reactions
  Nitrate => Nitrite. Nitrate + Hydroquinone <=> Nitrite + Quinone + H2O (R09497, EC 1.7.5.1). Catalysed by nitrate reductase / nitrite oxidoreductase, alpha subunit: narG; nitrate reductase / nitrite oxidoreductase, beta subunit: narH; nitrate reductase gamma subunit: narI.
  Ammonia => L-Glutamine. ATP + L-Glutamate + Ammonia <=> ADP + Orthophosphate + L-Glutamine (R00253, EC 6.3.1.2). Catalysed by glutamine synthetase: glnA (cgp_2429), glnA2 (cgp_2447).
  L-Glutamate <=> Ammonia. L-Glutamate + NADP+ + H2O <=> 2-Oxoglutarate + Ammonia + NADPH + H+ (R00248, EC 1.4.1.13, 1.4.1.4). Catalysed by glutamate dehydrogenase (NADP+): gdh (cgp_2280); glutamate synthase (NADPH) large chain: gltB (cgp_0229); glutamate synthase (NADPH) small chain: gltD (cgp_0230).
  L-Glutamine => L-Glutamate. 2 L-Glutamate + NADP+ <=> L-Glutamine + 2-Oxoglutarate + NADPH + H+ (R00114, EC 1.4.1.13). Catalysed by glutamate synthase (NADPH) large chain: gltB; glutamate synthase (NADPH) small chain: gltD.
  CO2 => HCO3-. HCO3- + H+ <=> CO2 + H2O (R10092, EC 4.2.1.1). Catalysed by carbonic anhydrase: cynT (cgp_2954).
  2-Nitropropane => Nitrite. Ethylnitronate + Oxygen + Reduced FMN <=> Acetaldehyde + Nitrite + FMN + H2O (R00025, EC 1.13.12.16). Catalysed by nitronate monooxygenase: cgp_1068.

Other genes on the map
  narK (cgp_1345): putative nitrate/nitrite permease, MFS-type [K02575]
  cgp_1441: ABC-type putative nitrate transporter, substrate-binding lipoprotein [K15576]

Name of this pathway: Nitrogen metabolism - Corynebacterium glutamicum MB001
KEGG pathway cgm00910
Class: Metabolism > Energy metabolism
